Lactobacillus paracasei NRIC 1981 (Tjmoutinho/Lactobacillus): Tryptophan metabolism
Organism: Lacticaseibacillus paracasei NRIC 1981
3 reactions and 2 genes.
The model file names no subsystems; reactions are grouped by the subsystem or pathway that their identifiers have in BiGG, VMH, KEGG or MetaCyc, so a group may be only a fragment of its pathway.

1. rxn03366 (rxn03366_c), EC 1.2.1.-
   H2O + NADP + 5-(2'-Formylethyl)-4,6-dihydroxypicolinate ⇌ NADPH + 2 H+ + 5-(2'-Carboxyethyl)-4,6-dihydroxypicolinate  (cytosol)
   Genes: 1435040_._3_._peg_._2693

2. rxn03365 (rxn03365_c), EC 1.2.1.-
   H2O + NAD + 5-(2'-Formylethyl)-4,6-dihydroxypicolinate ⇌ NADH + 2 H+ + 5-(2'-Carboxyethyl)-4,6-dihydroxypicolinate  (cytosol)
   Genes: 1435040_._3_._peg_._2693

3. 2-oxoadipate dehydrogenase complex (rxn01418_c), EC 1.2.4.2, 1.8.1.4, 2.3.1.61
   NAD + CoA + H+ + 2-Oxoadipate ⇌ NADH + CO2 + Glutaryl-CoA  (cytosol)
   Genes: 1435040_._3_._peg_._3297

Genes: 1435040_._3_._peg_._2693, 1435040_._3_._peg_._3297